Lactobacillus plantarum strain RI-048 (Tjmoutinho/Lactobacillus): Phenylalanine, tyrosine and tryptophan biosynthesis
Organism: Lactiplantibacillus plantarum
16 reactions and 16 genes.
The model file names no subsystems; reactions are grouped by the subsystem or pathway that their identifiers have in BiGG, VMH, KEGG or MetaCyc, so a group may be only a fragment of its pathway.

1. ATP:shikimate 3-phosphotransferase (rxn01739_c), EC 2.7.1.71
   ATP + Shikimate <=> ADP + H+ + 3-phosphoshikimate  (cytosol)
   Genes: 1590_._358_._peg_._788

2. Phosphoenolpyruvate:3-phosphoshikimate 5-O-(1-carboxyvinyl)-transferase (rxn02476_c), EC 2.5.1.19
   Phosphoenolpyruvate + 3-phosphoshikimate => Phosphate + 5-O--1-Carboxyvinyl-3-phosphoshikimate  (cytosol)

3. 5-O-(1-Carboxyvinyl)-3-phosphoshikimate phosphate-lyase (chorismate-forming) (rxn01255_c), EC 4.2.3.5
   5-O--1-Carboxyvinyl-3-phosphoshikimate => Phosphate + Chorismate  (cytosol)
   Genes: 1590_._358_._peg_._792

4. Chorismate pyruvate-lyase (amino-accepting) (rxn00727_c), EC 4.1.3.27
   L-Glutamine + Chorismate => Pyruvate + L-Glutamate + H+ + Anthranilate  (cytosol)
   Genes: 1590_._358_._peg_._2945

5. N-(5-Phospho-D-ribosyl)anthranilate:pyrophosphate phosphoribosyl-transferase (rxn00791_c), EC 2.4.2.18
   Anthranilate + PRPP => PPi + H+ + N-5-phosphoribosyl-anthranilate  (cytosol)
   Genes: 1590_._358_._peg_._2943

6. N-(5-Phospho-beta-D-ribosyl)anthranilate ketol-isomerase (rxn02508_c), EC 5.3.1.24
   N-5-phosphoribosyl-anthranilate <=> 1-(2-carboxyphenylamino)-1-deoxyribulose 5-phosphate  (cytosol)
   Genes: 1590_._358_._peg_._2941

7. 1-(2-Carboxyphenylamino)-1-deoxy-D-ribulose-5-phosphate carboxy-lyase(cyclizing) (rxn02507_c), EC 4.1.1.48
   H+ + 1-(2-carboxyphenylamino)-1-deoxyribulose 5-phosphate => H2O + CO2 + Indoleglycerol phosphate  (cytosol)
   Genes: 1590_._358_._peg_._2942

8. (1S,2R)-1-C-(indol-3-yl)glycerol 3-phosphate D-glyceraldehyde-3-phosphate-lyase (rxn01682_c), EC 4.1.2.8, 4.2.1.20
   Indoleglycerol phosphate <=> Glyceraldehyde3-phosphate + indol  (cytosol)
   Genes: 1590_._358_._peg_._2939 and 1590_._358_._peg_._2940

9. L-serine hydro-lyase (adding indole; L-tryptophan-forming) (rxn00474_c), EC 4.2.1.122, 4.2.1.20
   L-Serine + indol => H2O + L-Tryptophan  (cytosol)
   Genes: 1590_._358_._peg_._2939 and 1590_._358_._peg_._2940

10. chorismate pyruvate-lyase (amino-accepting; anthranilate-forming) (rxn00726_c), EC 4.1.3.27
   NH3 + Chorismate => H2O + Pyruvate + H+ + Anthranilate  (cytosol)
   Genes: 1590_._358_._peg_._2945

11. Prephenate:NAD+ oxidoreductase(decarboxylating) (rxn01268_c), EC 1.3.1.12
   NAD + Prephenate => NADH + CO2 + p-hydroxyphenylpyruvate  (cytosol)
   Genes: 1590_._358_._peg_._789

12. Prephenate:NADP+ oxidoreductase(decarboxylating) (rxn01269_c), EC 1.3.1.13
   NADP + Prephenate => NADPH + CO2 + p-hydroxyphenylpyruvate  (cytosol)
   Genes: 1590_._358_._peg_._789

13. Shikimate:NADP+ 3-oxidoreductase (rxn01740_c), EC 1.1.1.25, 1.1.1.282
   NADP + Shikimate <=> NADPH + H+ + 3-Dehydroshikimate  (cytosol)
   Genes: 1590_._358_._peg_._2595 or 1590_._358_._peg_._2596 or 1590_._358_._peg_._2599

14. Phosphoenolpyruvate:D-erythrose-4-phosphate C-(1-carboxyvinyl)transferase (phosphate hydrolysing, 2-carboxy-2-oxoethyl-forming) (rxn01332_c), EC 2.5.1.54, 4.1.2.15
   H2O + Phosphoenolpyruvate + D-Erythrose4-phosphate => Phosphate + DAHP  (cytosol)
   Genes: 1590_._358_._peg_._1079 or 1590_._358_._peg_._1080

15. 2-Dehydro-3-deoxy-D-arabino-heptonate 7-phosphate phosphate-lyase (cyclyzing) (rxn02212_c), EC 4.2.3.4
   DAHP => Phosphate + 5-Dehydroquinate  (cytosol)
   Genes: 1590_._358_._peg_._1078

16. 3-Dehydroquinate hydro-lyase (rxn02213_c), EC 4.2.1.10
   5-Dehydroquinate => H2O + 3-Dehydroshikimate  (cytosol)
   Genes: 1590_._358_._peg_._2600